SRR9205876.asm1 (Gibbons-Lab/2021_microbiome_course_data): Anaplerotic Reactions
Organism: an organism or community that the file does not name
5 reactions and 5 genes.
The model file names no subsystems; reactions are grouped by the subsystem or pathway that their identifiers have in BiGG, VMH, KEGG or MetaCyc, so a group may be only a fragment of its pathway.

1. Malic enzyme (NAD) (ME1), EC 1.1.1.38, 1.1.1.39
   L-Malate + NAD+ => CO2 + NADH + Pyruvate  (cytosol)
   Genes: k141_23_126

2. Malic enzyme (NADP) (ME2), EC 1.1.1.40
   L-Malate + NADP+ => CO2 + NADPH + Pyruvate  (cytosol)
   Genes: k141_23_126

3. Inorganic diphosphatase (PPA), EC 3.6.1.1
   H2O + Diphosphate => H+ + 2 Phosphate  (cytosol)
   Genes: k141_21_63 or k141_40_46 or k141_53_63

4. Inorganic triphosphatase (PPA2), EC 3.6.1.25
   H2O + Inorganic triphosphate => H+ + Phosphate + Diphosphate  (cytosol)
   Genes: k141_21_63

5. Phosphoenolpyruvate carboxykinase (PPCK), EC 4.1.1.49
   ATP + Oxaloacetate => ADP + CO2 + Phosphoenolpyruvate  (cytosol)
   Genes: k141_47_154